Vitamin B2 metabolism in Enterococcus faecium TC 6
Subsystem of AGORA2 Enterococcus faecium TC 6, a genome-scale metabolic model of Enterococcus faecium TC 6, version 2.01. It holds 4 reactions and 7 genes.

1. Ferroxidase (FERO), EC 1.16.3.1
   4 Fe2+ + 4 proton + O2 → 4 Fe3+ + 2 Water  (cytosol)
   Genes: EFZG_RS08550 or EFZG_RS18550

2. GTP diphosphokinase (GTPDPK), EC 2.7.6.5
   ATP + GTP → AMP + Guanosine 3-diphosphate 5-triphosphate + proton  (cytosol)
   Genes: EFZG_RS19150 or (EFZG_RS19255 or yjbM or E6A31_RS11775)

3. Riboflavin Kinase (RBFK), EC 2.7.1.26
   ATP + Riboflavin → ADP + FMN + proton  (cytosol)
   Genes: 565666.3.909_17_19.peg

4. FMN Adenylyltransferase (FMNAT), EC 2.7.7.2
   ATP + FMN + proton → Flavin adenine dinucleotide oxidized + Diphosphate  (cytosol)
   Genes: 565666.3.909_17_19.peg

Genes: EFZG_RS08550, EFZG_RS18550, 565666.3.909_17_19.peg, EFZG_RS19150, EFZG_RS19255, yjbM, E6A31_RS11775